phaeogem Phytophthora infestans: Calvin-Benson-Bassham cycle
Organism: Phytophthora infestans
9 reactions and 30 genes.

1. 1,6-Diphosphofructose aldolase (F16ALDOLASE-RXN)
   β-D-fructofuranose 1,6-bisphosphate <=> D-glyceraldehyde 3-phosphate + glycerone phosphate  (cytosol)
   Genes: (PITG_07914T0) or (PITG_15138T0) or (PITG_03643T0) or (PITG_02785T0 and PITG_02786T0) or (PITG_18473T0 and PITG_01043T0)

2. Sedoheptulose 1,7-bisphosphate D-glyceraldehyde-3-phosphate-lyase (SEDOBISALDOL-RXN)
   D-sedoheptulose 1,7-bisphosphate <=> glycerone phosphate + D-erythrose 4-phosphate  (cytosol)
   Genes: (PITG_03643T0) or (PITG_15138T0) or (PITG_02785T0 and PITG_02786T0) or (PITG_07914T0) or (PITG_18473T0 and PITG_01043T0)

3. D-Glyceraldehyde-3-phosphate ketol-isomerase (TRIOSEPISOMERIZATION-RXN)
   D-glyceraldehyde 3-phosphate <=> glycerone phosphate  (cytosol)
   Genes: (PITG_09402T0) or (PITG_13116T0 and PITG_03078T0) or (PITG_16048T0) or (PITG_19961T0) or (PITG_00132T0)

4. D-Fructose 6-phosphate:D-glyceraldehyde-3-phosphate glycolaldehyde transferase (2TRANSKETO-RXN)
   D-erythrose 4-phosphate + D-xylulose 5-phosphate <=> β-D-fructofuranose 6-phosphate + D-glyceraldehyde 3-phosphate  (cytosol)
   Genes: (PITG_09305T0) or (PITG_01752T0)

5. Sedoheptulose-7-phosphate:D-glyceraldehyde-3-phosphate (1TRANSKETO-RXN)
   D-sedoheptulose 7-phosphate + D-glyceraldehyde 3-phosphate <=> D-ribose 5-phosphate + D-xylulose 5-phosphate  (cytosol)
   Genes: (PITG_09305T0) or (PITG_01752T0)

6. D-Ribose-5-phosphate ketol-isomerase (RIB5PISOM-RXN)
   D-ribose 5-phosphate <=> D-ribulose 5-phosphate  (cytosol)
   Genes: (PITG_11766T0) or (PITG_04665T0)

7. D-Ribulose-5-phosphate 3-epimerase (RIBULP3EPIM-RXN)
   D-ribulose 5-phosphate <=> D-xylulose 5-phosphate  (cytosol)
   Genes: PITG_20687T0 and PITG_03992T0

8. D-fructose 1,6-diphosphatase (F16BDEPHOS-RXN)
   β-D-fructofuranose 1,6-bisphosphate + H2O => β-D-fructofuranose 6-phosphate + phosphate  (cytosol)
   Genes: PITG_02038T0

9. ATP:3-phospho-D-glycerate 1-phosphotransferase (PHOSGLYPHOS-RXN)
   3-phospho-D-glycerate + ATP <=> 3-phospho-D-glyceroyl phosphate + ADP  (cytosol)
   Genes: (PITG_00132T0) or (PITG_05946T0) or (PITG_05314T0) or (PITG_19932T0) or (PITG_14846T0 and PITG_14847T0) or (PITG_15640T0) or (PITG_02275T0 and PITG_02276T0 and PITG_02274T0 and PITG_13341T0) or (PITG_09402T0) or (PITG_02276T0 and PITG_02275T0 and PITG_13341T0 and PITG_15640T0 and PITG_02274T0)